Path2Models BMID000000142184: Glucosinolate biosynthesis
Organism: Pseudomonas putida HB3267
3 reactions and 3 genes.
The model assigns no subsystems; reactions are grouped by the KEGG pathway of their KEGG reaction, so a group may be only a fragment of its pathway. Arrows are two-way because the pipeline did not curate directions.

reaction | equation | compartment | EC | gene rule | PMID
L-Valine:2-oxoglutarate aminotransferase | 3-methyl-2-oxobutanoate + L-glutamate ⇌ L-valine zwitterion + 2-oxoglutarate | intracellular | 2.6.1.42, 2.6.1.6 | B479_12445 or B479_07295 or B479_22345 | -
L-Isoleucine:2-oxoglutarate aminotransferase | 2-oxoglutarate + L-isoleucine zwitterion ⇌ (S)-3-methyl-2-oxovalerate + L-glutamate | intracellular | 2.6.1.42, 2.6.1.67 | B479_12445 or B479_22345 | -
L-Leucine:2-oxoglutarate aminotransferase | 4-methyl-2-oxopentanoate + L-glutamate ⇌ L-leucine zwitterion + 2-oxoglutarate | intracellular | 2.6.1.42, 2.6.1.6, 2.6.1.67 | B479_12445 or B479_22345 | -